blankName (saracardoso/Metabolic_Models): Folate metabolism
Organism: Homo sapiens
62 reactions and 18 genes.

1. MAR03925, EC 1.5.1.34
   dihydrobiopterin + H+ + NADH <=> NAD+ + tetrahydrobiopterin  (cytosol)
   Genes: QDPR
   Evidence: PMID 7317032

2. MAR04654, EC 1.5.1.3
   folate + NADH <=> dihydrofolate + NAD+  (cytosol)
   Genes: DHFR2 or DHFR
   Evidence: PMID 15153070, 1631094, 6882460

3. MAR04332, EC 1.5.1.3
   dihydrofolate + H+ + NADH <=> NAD+ + THF  (cytosol)
   Genes: DHFR2 or DHFR
   Evidence: PMID 15153070, 1631094, 6882460

4. MAR03972
   formaldehyde + THF => 5,10-methylene-THF + H2O  (cytosol) Closed in the default model.

5. MAR04442, EC 1.5.1.5
   5,10-methenyl-THF + NADPH <=> 5,10-methylene-THF + NADP+  (cytosol)
   Genes: MTHFD1
   Evidence: PMID 12937168, 14597174, 15033905, 16171773, 23838, 3053686, 8218174

6. MAR04446, EC 1.5.1.20
   5,10-methylene-THF + 2 H+ + NADPH => 5-methyl-THF + NADP+  (cytosol)
   Genes: MTHFR
   Evidence: PMID 7920641 Closed in the default model.

7. MAR04448, EC 1.5.1.20
   5,10-methylene-THF + 2 H+ + NADH => 5-methyl-THF + NAD+  (cytosol)
   Genes: MTHFR
   Evidence: PMID 1119805, 2383427 Closed in the default model.

8. MAR08144, EC 1.5.1.5
   5,10-methenyl-THF + NADH <=> 5,10-methylene-THF + NAD+  (cytosol)
   Genes: MTHFD1

9. MAR04333, EC 1.5.1.3
   dihydrofolate + H+ + NADPH <=> NADP+ + THF  (cytosol)
   Genes: DHFR2 or DHFR
   Evidence: PMID 15153070, 16171773, 1631094, 6882460, 962851

10. MAR04338, EC 3.5.4.9, 6.3.4.3
   ATP + formate + THF => 10-formyl-THF + ADP + Pi  (cytosol)
   Genes: MTHFD1
   Evidence: PMID 12024029, 16171773, 3053686

11. MAR04336, EC 1.5.1.6
   10-formyl-THF + H2O + NADP+ => CO2 + H+ + NADPH + THF  (cytosol)
   Genes: ALDH1L2 or ALDH1L1
   Evidence: PMID 10204077, 12065246, 2733692, 3196754 Closed in the default model.

12. MAR08108, EC 6.3.2.17
   4 ATP + 4 glutamate + THF => 4 ADP + 4 H+ + pentaglutamyl-folate(THF) + 4 Pi  (cytosol)
   Genes: FPGS

13. MAR08109, EC 6.3.2.17
   ATP + glutamate + pentaglutamyl-folate(THF) => ADP + H+ + hexaglutamyl-folate(THF) + Pi  (cytosol)
   Genes: FPGS

14. MAR08110, EC 6.3.2.17
   ATP + glutamate + hexaglutamyl-folate(THF) => ADP + H+ + heptaglutamyl-folate(THF) + Pi  (cytosol)
   Genes: FPGS

15. MAR04503, EC 3.5.4.9
   10-formyl-THF + H+ <=> 5,10-methenyl-THF + H2O  (cytosol)
   Genes: MTHFD1
   Evidence: PMID 12937168, 16171773, 3053686

16. MAR03929, EC 4.3.1.4
   5,10-methenyl-THF + NH3 => 5-formiminotetrahydrofolate + H+  (cytosol)
   Genes: FTCD
   Evidence: PMID 10673422, 10773664, 14697341, 15272307, 7050870 Closed in the default model.

17. MAR07908, EC 6.3.2.17
   10-formyl-THF + 4 ATP + 4 glutamate => 10-formyl-THF-glu(5) + 4 ADP + 4 H+ + 4 Pi  (cytosol)
   Genes: FPGS

18. MAR07910, EC 6.3.2.17
   10-formyl-THF-glu(5) + ATP + glutamate => 10-formyl-THF-glu(6) + ADP + H+ + Pi  (cytosol)
   Genes: FPGS

19. MAR07912, EC 6.3.2.17
   10-formyl-THF-glu(6) + ATP + glutamate => 10-formyl-THF-glu(7) + ADP + H+ + Pi  (cytosol)
   Genes: FPGS

20. MAR04655, EC 1.5.1.3
   folate + NADPH <=> dihydrofolate + NADP+  (cytosol)
   Genes: DHFR2 or DHFR
   Evidence: PMID 15153070, 16171773, 1631094, 4396284, 6882460, 962851

21. MAR08105, EC 6.3.2.17
   4 ATP + dihydrofolate + 4 glutamate => 4 ADP + 4 H+ + pentaglutamyl-folate(DHF) + 4 Pi  (cytosol)
   Genes: FPGS

22. MAR08106, EC 6.3.2.17
   ATP + glutamate + pentaglutamyl-folate(DHF) => ADP + H+ + hexaglutamyl-folate(DHF) + Pi  (cytosol)
   Genes: FPGS

23. MAR08107, EC 6.3.2.17
   ATP + glutamate + hexaglutamyl-folate(DHF) => ADP + H+ + heptaglutamyl-folate(DHF) + Pi  (cytosol)
   Genes: FPGS

24. MAR04656, EC 1.5.1.3
   folate + NADPH => dihydrofolate + NADP+  (mitochondria)
   Genes: DHFR2 or DHFR
   Evidence: PMID 15153070, 16171773, 1631094, 4396284, 6882460, 962851

25. MAR04335, EC 1.5.1.3
   dihydrofolate + H+ + NADPH <=> NADP+ + THF  (mitochondria)
   Genes: DHFR2 or DHFR
   Evidence: PMID 15153070, 16171773, 1631094, 6882460, 962851

26. MAR03923, EC 1.8.1.4, 2.1.2.10
   glycine + NAD+ + THF => 5,10-methylene-THF + CO2 + H+ + NADH + NH3  (mitochondria)
   Genes: DLD and GCSH and AMT and GLDC
   Evidence: PMID 7916605

27. MAR04440, EC 1.5.1.15
   5,10-methenyl-THF + NADH <=> 5,10-methylene-THF + NAD+  (mitochondria)
   Genes: MTHFD2 or MTHFD2L
   Evidence: PMID 12024029, 1392622, 16171773, 3258307, 8218174

28. MAR04444, EC 1.5.1.5
   5,10-methenyl-THF + NADPH <=> 5,10-methylene-THF + NADP+  (mitochondria)
   Genes: MTHFD2 or MTHFD1 or MTHFD1L
   Evidence: PMID 12937168, 14597174, 15033905, 16171773, 23838, 3053686, 8218174

29. MAR04340, EC 3.5.4.9, 6.3.4.3
   ATP + formate + THF => 10-formyl-THF + ADP + Pi  (mitochondria)
   Genes: MTHFD2 or MTHFD1L or MTHFD2L
   Evidence: PMID 12024029, 16171773, 3053686

30. MAR04505, EC 3.5.4.9
   10-formyl-THF + H+ <=> 5,10-methenyl-THF + H2O  (mitochondria)
   Genes: MTHFD2 or MTHFD1L or MTHFD2L
   Evidence: PMID 12937168, 16171773, 3053686

31. MAR04665, EC 2.1.2.10
   5,10-methenyl-THF + H2O => 5-formyl-THF + H+  (mitochondria)
   Genes: DLD and GCSH and AMT and GLDC
   Evidence: PMID 7916605

32. MAR04666, EC 6.3.3.2
   5-formyl-THF + ATP => 5,10-methenyl-THF + ADP + Pi  (mitochondria)
   Genes: MTHFS
   Evidence: PMID 12207015, 12764149, 8522195

33. MAR07909, EC 6.3.2.17
   10-formyl-THF + 4 ATP + 4 glutamate => 10-formyl-THF-glu(5) + 4 ADP + 4 H+ + 4 Pi  (mitochondria)
   Genes: FPGS

34. MAR07911, EC 6.3.2.17
   10-formyl-THF-glu(5) + ATP + glutamate => 10-formyl-THF-glu(6) + ADP + H+ + Pi  (mitochondria)
   Genes: FPGS

35. MAR07913, EC 6.3.2.17
   10-formyl-THF-glu(6) + ATP + glutamate => 10-formyl-THF-glu(7) + ADP + H+ + Pi  (mitochondria)
   Genes: FPGS

36. MAR08115, EC 6.3.2.17
   4 ATP + 4 glutamate + THF => 4 ADP + 4 H+ + pentaglutamyl-folate(THF) + 4 Pi  (mitochondria)
   Genes: FPGS

37. MAR08116, EC 6.3.2.17
   ATP + glutamate + pentaglutamyl-folate(THF) => ADP + H+ + hexaglutamyl-folate(THF) + Pi  (mitochondria)
   Genes: FPGS

38. MAR08117, EC 6.3.2.17
   ATP + glutamate + hexaglutamyl-folate(THF) => ADP + H+ + heptaglutamyl-folate(THF) + Pi  (mitochondria)
   Genes: FPGS

39. MAR08112, EC 6.3.2.17
   4 ATP + dihydrofolate + 4 glutamate => 4 ADP + 4 H+ + pentaglutamyl-folate(DHF) + 4 Pi  (mitochondria)
   Genes: FPGS

40. MAR08113, EC 6.3.2.17
   ATP + glutamate + pentaglutamyl-folate(DHF) => ADP + H+ + hexaglutamyl-folate(DHF) + Pi  (mitochondria)
   Genes: FPGS

41. MAR08114, EC 6.3.2.17
   ATP + glutamate + hexaglutamyl-folate(DHF) => ADP + H+ + heptaglutamyl-folate(DHF) + Pi  (mitochondria)
   Genes: FPGS

42. MAR09726, EC 2.1.2.5
   5-formyl-THF + glutamate => H+ + THF + N-formyl-L-glutamate  (cytosol)
   Genes: FTCD Closed in the default model.

43. MAR07922, EC 3.4.19.9
   10-formyl-THF-glu(7) + H2O => 10-formyl-THF-glu(6) + glutamate  (extracellular)
   Genes: GGH

44. MAR07921, EC 3.4.19.9
   10-formyl-THF-glu(6) + H2O => 10-formyl-THF-glu(5) + glutamate  (extracellular)
   Genes: GGH

45. MAR07920, EC 3.4.19.9
   10-formyl-THF-glu(5) + 4 H2O => 10-formyl-THF + 4 glutamate  (extracellular)
   Genes: GGH

46. MAR07925, EC 3.4.19.9
   10-formyl-THF-glu(7) + H2O => 10-formyl-THF-glu(6) + glutamate  (lysosome)
   Genes: GGH

47. MAR07919, EC 3.4.19.9
   10-formyl-THF-glu(6) + H2O => 10-formyl-THF-glu(5) + glutamate  (lysosome)
   Genes: GGH

48. MAR07916, EC 3.4.19.9
   10-formyl-THF-glu(5) + 4 H2O => 10-formyl-THF + 4 glutamate  (lysosome)
   Genes: GGH

49. MAR08139, EC 3.4.19.9
   H2O + heptaglutamyl-folate(DHF) => glutamate + hexaglutamyl-folate(DHF)  (extracellular)
   Genes: GGH

50. MAR08135, EC 3.4.19.9
   H2O + hexaglutamyl-folate(DHF) => glutamate + pentaglutamyl-folate(DHF)  (extracellular)
   Genes: GGH

51. MAR08129, EC 3.4.19.9
   4 H2O + pentaglutamyl-folate(DHF) => dihydrofolate + 4 glutamate  (extracellular)
   Genes: GGH

52. MAR08140, EC 3.4.19.9
   H2O + heptaglutamyl-folate(DHF) => glutamate + hexaglutamyl-folate(DHF)  (lysosome)
   Genes: GGH

53. MAR08136, EC 3.4.19.9
   H2O + hexaglutamyl-folate(DHF) => glutamate + pentaglutamyl-folate(DHF)  (lysosome)
   Genes: GGH

54. MAR08130, EC 3.4.19.9
   4 H2O + pentaglutamyl-folate(DHF) => dihydrofolate + 4 glutamate  (lysosome)
   Genes: GGH

55. MAR08141, EC 3.4.19.9
   H2O + heptaglutamyl-folate(THF) => glutamate + hexaglutamyl-folate(THF)  (extracellular)
   Genes: GGH

56. MAR08137, EC 3.4.19.9
   H2O + hexaglutamyl-folate(THF) => glutamate + pentaglutamyl-folate(THF)  (extracellular)
   Genes: GGH

57. MAR08132, EC 3.4.19.9
   4 H2O + pentaglutamyl-folate(THF) => 4 glutamate + THF  (extracellular)
   Genes: GGH

58. MAR08142, EC 3.4.19.9
   H2O + heptaglutamyl-folate(THF) => glutamate + hexaglutamyl-folate(THF)  (lysosome)
   Genes: GGH

59. MAR08138, EC 3.4.19.9
   H2O + hexaglutamyl-folate(THF) => glutamate + pentaglutamyl-folate(THF)  (lysosome)
   Genes: GGH

60. MAR08133, EC 3.4.19.9
   4 H2O + pentaglutamyl-folate(THF) => 4 glutamate + THF  (lysosome)
   Genes: GGH

61. MAR08143, EC 6.3.3.2
   5-formyl-THF + ATP => 5,10-methenyl-THF + ADP + Pi  (cytosol)
   Genes: MTHFS

62. MAR08758, EC 1.5.1.6
   formate + NAD+ => CO2 + NADH  (cytosol)
   Genes: ALDH1L2 or ALDH1L1 Closed in the default model.